Enterococcus_faecalis (RamanLab/Metabolic-Modelling-of-the-ISS-Microbiome): Folate biosynthesis
Organism: Enterococcus faecalis
11 reactions and 6 genes.
The model file names no subsystems; reactions are grouped by the subsystem or pathway that their identifiers have in BiGG, VMH, KEGG or MetaCyc, so a group may be only a fragment of its pathway.

1. GTP 8,9-hydrolase (rxn00302_c0), EC 3.5.4.16
   H2O + GTP => Formamidopyrimidine nucleoside triphosphate  (cytosol)
   Genes: EA94_RS12890

2. formamidopyrimidine nucleoside triphosphate amidohydrolase (rxn03419_c0), EC 3.5.4.16
   H2O + Formamidopyrimidine nucleoside triphosphate <=> Formate + H+ + 2,5-Diaminopyrimidine nucleoside triphosphate  (cytosol)
   Genes: EA94_RS12890

3. 2,5-Diaminopyrimidine nucleoside triphosphate mutase (rxn03421_c0), EC 3.5.4.16
   2,5-Diaminopyrimidine nucleoside triphosphate <=> 2,5-Diamino-6-(5'-triphosphoryl-3',4'-trihydroxy-2'-oxopentyl)- amino-4-oxopyrimidine  (cytosol)
   Genes: EA94_RS12890

4. 2-Amino-4-hydroxy-6-(erythro-1,2,3-trihydroxypropyl) dihydropteridine triphosphate hydrolase (rxn03174_c0), EC 3.5.4.16
   2,5-Diamino-6-(5'-triphosphoryl-3',4'-trihydroxy-2'-oxopentyl)- amino-4-oxopyrimidine => H2O + 7,8-Dihydroneopterin 3'-triphosphate  (cytosol)
   Genes: EA94_RS12890

5. 2-Amino-4-hydroxy-6-(erythro-1,2,3-trihydroxypropyl) dihydropteridine triphosphate phosphohydrolase (alkaline optimum) (rxn03167_c0), EC 3.1.3.1
   3 H2O + 7,8-Dihydroneopterin 3'-triphosphate => 3 Phosphate + 3 H+ + Dihydroneopterin  (cytosol)
   Genes: EA94_RS11495

6. 2-amino-4-hydroxy-6-(D-erythro-1,2,3-trihydroxypropyl)-7,8-dihydropteridine glycolaldehyde-lyase (rxn02504_c0), EC 4.1.2.25
   Dihydroneopterin <=> Glycolaldehyde + 6-hydroxymethyl dihydropterin  (cytosol)
   Genes: EA94_RS12900

7. ATP:2-amino-4-hydroxy-6-hydroxymethyl-7,8-dihydropteridine 6'-pyrophosphotransferase (rxn02503_c0), EC 2.7.6.3
   ATP + 6-hydroxymethyl dihydropterin <=> AMP + H+ + 2-Amino-4-hydroxy-6-hydroxymethyl-7-8-dihydropteridinediphosphate  (cytosol)
   Genes: EA94_RS12895

8. 2-amino-4-hydroxy-6-hydroxymethyl-7,8-dihydropteridine-diphosphate:4-aminobenzoate 2-amino-4-hydroxydihydropteridine-6-methenyltransferase (rxn02201_c0), EC 2.5.1.15
   ABEE + 2-Amino-4-hydroxy-6-hydroxymethyl-7-8-dihydropteridinediphosphate => PPi + H+ + Dihydropteroate  (cytosol)
   Genes: EA94_RS12880

9. 2-amino-4-hydroxy-6-hydroxymethyl-7,8-dihydropteridine:4-aminobenzoate 2-amino-4-hydroxydihydropteridine-6-methenyltransferase (rxn02200_c0), EC 2.5.1.15
   ABEE + 6-hydroxymethyl dihydropterin <=> H2O + Dihydropteroate  (cytosol)
   Genes: EA94_RS12880

10. 7,8-dihydropteroate:L-glutamate ligase (ADP-forming) (rxn01603_c0), EC 6.3.2.17, 6.3.2.12
   ATP + L-Glutamate + Dihydropteroate => ADP + Phosphate + H+ + Dihydrofolate  (cytosol)
   Genes: EA94_RS11035

11. Tetrahydrofolate:L-glutamate gamma-ligase (ADP-forming) (rxn00689_c0), EC 6.3.2.17
   ATP + L-Glutamate + Tetrahydrofolate => ADP + Phosphate + H+ + THF-L-glutamate  (cytosol)
   Genes: EA94_RS11035

Genes: EA94_RS12880, EA94_RS12900, EA94_RS12890, EA94_RS12895, EA94_RS11495, EA94_RS11035